Nostoc-punctiforme (paromita98/RECONSTRUCTION-OF-GENOME-SCALE-METABOLIC-MODEL): succinate to cytochrome bo oxidase electron transfer
Organism: Nostoc punctiforme
6 reactions and 1 gene.

- Fumarate + Menaquinol 8 → Succinate + Menaquinone 8 in the cytosol. fumarate reductase (EC 1.3.5.1), encoded by NC_010628_1_3432224_3430503.
- Succinate + Ubiquinone-8 → Fumarate + Ubiquinol-8 in the cytosol. fumarate reductase complex (i.e. FRD, involved in anaerobic respiration, repressed in aerobic respiration) (EC 1.3.5.1), encoded by NC_010628_1_3432224_3430503.
- Fumarate + 2-Demethylmenaquinol 8 → Succinate + 2-Demethylmenaquinone 8 in the cytosol. fumarate reductase (EC 1.3.5.1), encoded by NC_010628_1_3432224_3430503.
- Succinate + Ubiquinone-6 → Fumarate + Ubiquinol-6 in the cytosol. Succinic dehydrogenase (EC 1.3.5.1), encoded by NC_010628_1_3432224_3430503.
- Fumarate [cytosol] + mql7 [extracellular space] ⇌ Succinate [cytosol] + Menaquinone 7 [extracellular space]. succinate dehydrogenase (menaquinol 7:0 proton) (EC 1.3.5.1), encoded by NC_010628_1_3432224_3430503.
- Fumarate [cytosol] + methymenaquinol 7 [extracellular space] → Succinate [cytosol] + methylmenaquinone 7 [extracellular space]. succinate dehydrogenase (methylmenaquinol 7: 0proton) (EC 1.3.5.1), encoded by NC_010628_1_3432224_3430503.